formate assimilation into 5,10-methylenetetrahydrofolate in an organism or community that the file does not name
Subsystem of 4_gapfilling_aucome (AuReMe/MeneVal), a genome-scale metabolic model of an organism or community that the file does not name. It holds 3 reactions and 2 genes.

- formate + a tetrahydrofolate + ATP => an N10-formyltetrahydrofolate + ADP + phosphate in the cytosol. Formate:tetrahydrofolate ligase (ADP-forming), encoded by c2602.
- a 5,10-methenyltetrahydrofolate + H2O <=> an N10-formyltetrahydrofolate + H+ in the cytosol. 5,10-Methenyltetrahydrofolate 5-hydrolase(decyclizing), encoded by c0645.
- a 5,10-methylenetetrahydrofolate + NADP+ <=> a 5,10-methenyltetrahydrofolate + NADPH in the cytosol. 5,10-methylenetetrahydrofolate:NADP+ oxidoreductase, encoded by c0645.